# Cardiolipin Biosynthesis CL(i-14:0/i-16:0/i-17:0/18:2(9Z,11Z)) (SMP0063153, PW064112)

Organism: Homo sapiens
Category: Disease

## Reactions
1. NADH + Dihydroxyacetone phosphate + Hydrogen Ion => NAD + Glycerol 3-phosphate; enzyme: Glycerol-3-phosphate dehydrogenase [NAD(+)], cytoplasmic (GPD1)
2. Isotetradecanoyl-CoA + Glycerol 3-phosphate => Coenzyme A + LPA(i-14:0/0:0); enzyme: Glycerol-3-phosphate acyltransferase 1, mitochondrial (GPAM)
3. LPA(i-14:0/0:0) + Isohexadecanoyl-CoA => Coenzyme A + PA(i-14:0/i-16:0); enzyme: 1-acyl-sn-glycerol-3-phosphate acyltransferase epsilon (AGPAT5)
4. Cytidine triphosphate + PA(i-14:0/i-16:0) => CDP-DG(i-14:0/i-16:0) + Pyrophosphate; enzyme: Phosphatidate cytidylyltransferase 2 (CDS2); EC 2.7.7.41
5. CDP-DG(i-14:0/i-16:0) + Glycerol 3-phosphate => Cytidine monophosphate + PGP(i-14:0/i-16:0); enzyme: CDP-diacylglycerol--glycerol-3-phosphate 3-phosphatidyltransferase, mitochondrial (PGS1); EC 2.7.8.5
6. Water + PGP(i-14:0/i-16:0) => PG(i-14:0/i-16:0) + Phosphate; enzyme: Phosphatidylglycerophosphatase and protein-tyrosine phosphatase 1 (PTPMT1)
7. CDP-DG(i-17:0/18:2(9Z,11Z)) + PG(i-14:0/i-16:0) => Cytidine monophosphate + CL(i-14:0/i-16:0/i-17:0/18:2(9Z,11Z)); enzyme: Cardiolipin synthase (CRLS1)

## Linked pathways
Glycolysis via Dihydroxyacetone phosphate

## Proteins
Phosphatidate cytidylyltransferase 2 (CDS2, O95674); Cardiolipin synthase (CRLS1, Q9UJA2); CDP-diacylglycerol--glycerol-3-phosphate 3-phosphatidyltransferase, mitochondrial (PGS1, Q32NB8); Glycerol-3-phosphate acyltransferase 1, mitochondrial (GPAM, Q9HCL2); Glycerol-3-phosphate dehydrogenase [NAD(+)], cytoplasmic (GPD1, P21695); Phosphatidylglycerophosphatase and protein-tyrosine phosphatase 1 (PTPMT1, Q8WUK0); 1-acyl-sn-glycerol-3-phosphate acyltransferase epsilon (AGPAT5, Q9NUQ2)

## Metabolites
CDP-DG(i-14:0/i-16:0); CDP-DG(i-17:0/18:2(9Z,11Z)); CL(i-14:0/i-16:0/i-17:0/18:2(9Z,11Z)); Coenzyme A; Cytidine monophosphate; Cytidine triphosphate; Dihydroxyacetone phosphate; Glycerol 3-phosphate; Hydrogen Ion; Isohexadecanoyl-CoA; Isotetradecanoyl-CoA; LPA(i-14:0/0:0); NAD; NADH; PA(i-14:0/i-16:0); PG(i-14:0/i-16:0); PGP(i-14:0/i-16:0); Phosphate; Pyrophosphate; Water

## Summary
Cardiolipin (CL) is an important component of the inner mitochondrial membrane where it constitutes about 20% of the total lipid composition. It is essential for the optimal function of numerous enzymes that are involved in mitochondrial energy metabolism. (Wikipedia) Cardiolipin biosynthesis occurs mainly in the mitochondria, but there also exists an alternative synthesis route for CDP-diacylglycerol that takes place in the endoplasmic reticulum. This second route may supplement this pathway. All membrane-localized enzymes are coloured dark green in the image. First, dihydroxyacetone phosphate (or glycerone phosphate) from glycolysis is used by the cytosolic enzyme glycerol-3-phosphate dehydrogenase [NAD(+)] to synthesize sn-glycerol 3-phosphate. Second, the mitochondrial outer membrane enzyme glycerol-3-phosphate acyltransferase esterifies an acyl-group to the sn-1 position of sn-glycerol 3-phosphate to form 1-acyl-sn-glycerol 3-phosphate (lysophosphatidic acid or LPA). Third, the enzyme 1-acyl-sn-glycerol-3-phosphate acyltransferase converts LPA into phosphatidic acid (PA or 1,2-diacyl-sn-glycerol 3-phosphate) by esterifying an acyl-group to the sn-2 position of the glycerol backbone. PA is then transferred to the inner mitochondrial membrane to continue cardiolipin synthesis. Fourth, magnesium-dependent phosphatidate cytidylyltransferase catalyzes the conversion of PA into CDP-diacylglycerol. Fifth, CDP-diacylglycerol--glycerol-3-phosphate 3-phosphatidyltransferase synthesizes phosphatidylglycerophosphate (PGP). Sixth, phosphatidylglycerophosphatase and protein-tyrosine phosphatase dephosphorylates PGP to form phosphatidylglycerol (PG). Last, cardiolipin synthase catalyzes the synthesis of cardiolipin by transferring a phosphatidyl group from a second CDP-diacylglycerol to PG. It requires a divalent metal cation cofactor. Newly synthesized cardiolipins undergo remodeling, a process carried out by the enzyme tafazzin. A mutated tafazzin gene disrupts this post-synthetic remodeling and causes Barth syndrome (BTHS), an X-linked human disease (PMID: 16973164). BTHS patients seem to lack acyl specificity and consequently, many potential cardiolipin species can exist (PMID: 16226238).

## References
PMID 16678169, PMID 21173190, PMID 22409430, PMID 18238778, PMID 16460752, PMID 24549054, PMID 7772607, PMID 14702039, PMID 17974005